Path2Models BMID000000140599: Purine metabolism
Organism: Deinococcus geothermalis (strain DSM 11300)
102 reactions and 128 genes.
The model assigns no subsystems; reactions are grouped by the KEGG pathway of their KEGG reaction, so a group may be only a fragment of its pathway. Arrows are two-way because the pipeline did not curate directions.

1. ATP:pyruvate 2-O-phosphotransferase (MNXR4545_i), EC 2.7.1.40
   pyruvate + ATP <=> H(+) + ADP + phosphoenolpyruvate  (intracellular)
   Genes: Dgeo_0005 or Dgeo_1689 or Dgeo_0621 or MetaCyc_GHMU_4_MONOMER

2. GTP:pyruvate 2-O-phosphotransferase (MNXR59149_i), EC 2.7.1.40
   H(+) + pyruvate + GTP <=> H(+) + GDP(2-) + phosphoenolpyruvate  (intracellular)
   Genes: Dgeo_0005 or Dgeo_1689

3. 2'-Deoxyguanosine 5'-diphosphate:oxidized-thioredoxin 2'-oxidoreductase (MNXR55888_i), EC 1.17.4.1
   thioredoxin + GDP(2-) <=> thioredoxin disulfide + H2O + dGDP  (intracellular)
   Genes: Dgeo_0251 or Dgeo_1774 or Dgeo_1775

4. ATP:dGMP phosphotransferase (MNXR55214_i), EC 2.7.4.12, 2.7.4.8
   dGDP + ADP <=> ATP + dGMP(2-)  (intracellular)
   Genes: Dgeo_2284

5. 2'-Deoxyguanosine 5'-monophosphate phosphohydrolase (MNXR3881_i), EC 3.1.3.2, 3.1.3.31, 3.1.3.5, 3.1.3.6, 3.6.1.11
   H2O + dGMP(2-) <=> 2'-deoxyguanosine + phosphate  (intracellular)
   Genes: Dgeo_0040 or Dgeo_2368 or Dgeo_2751

6. Deoxyguanosine:orthophosphate ribosyltransferase (MNXR4525_i), EC 2.4.2.1, 2.4.2.4
   guanine + 2-deoxy-alpha-D-ribose 1-phosphate(2-) <=> 2'-deoxyguanosine + phosphate  (intracellular)
   Genes: Dgeo_1497 or Dgeo_1596 or MetaCyc_GHMU_1523_MONOMER

7. dGTP triphosphohydrolase (MNXR3905_i), EC 3.1.5.1
   H2O + dGTP(3-) <=> H(+) + triphosphate(4-) + 2'-deoxyguanosine  (intracellular)
   Genes: Dgeo_1804 or MetaCyc_GHMU_1839_MONOMER

8. ATP:deoxyguanosine 5'-phosphotransferase (MNXR1527_i), EC 2.7.1.113, 2.7.1.74
   H(+) + dGMP(2-) + ADP <=> ATP + 2'-deoxyguanosine  (intracellular)
   Genes: Dgeo_0040 or Dgeo_2368 or Dgeo_2751

9. 2'-Deoxyguanosine 5'-triphosphate diphosphohydrolase (MNXR3894_i), EC 3.5.4.25, 3.6.1.-, 3.6.1.19, 3.6.1.23, 3.6.1.55, 3.6.1.56
   H2O + dGTP(3-) <=> H(+) + diphosphate(3-) + dGMP(2-)  (intracellular)
   Genes: Dgeo_0816 or Dgeo_2209

10. 5-phosphoribosylamine:diphosphate phospho-alpha-D-ribosyltransferase (glutamate-amidating) (MNXR55597_i), EC 2.4.2.14
   H2O + L-glutamine zwitterion + 5-phosphoribosyl diphosphate <=> diphosphate(3-) + 5-phosphonato-D-ribosylaminium(1-) + L-glutamate  (intracellular)
   Genes: Dgeo_0063 or MetaCyc_GHMU_62_MONOMER

11. Xanthosine-5'-phosphate:L-glutamine amido-ligase (AMP-forming) (MNXR32727_i), EC 6.3.4.1, 6.3.5.2
   H2O + 5'-xanthylate(2-) + ATP + L-glutamine zwitterion <=> 2 H(+) + diphosphate(3-) + GMP(3-) + AMP + L-glutamate  (intracellular)
   Genes: Dgeo_0598 or MetaCyc_GHMU_1129_MONOMER or MetaCyc_GHMU_615_MONOMER

12. 5'-Phosphoribosylformylglycinamide:L-glutamine amido-ligase (ADP-forming) (MNXR55855_i), EC 6.3.5.3
   H2O + ATP + L-glutamine zwitterion + N(2)-formyl-N(1)-(5-phospho-D-ribosyl)glycinamide(2-) <=> H(+) + 2-(Formamido)-N1-(5-prime-phosphoribosyl)acetamidine + ADP + L-glutamate + phosphate  (intracellular)
   Genes: Dgeo_0064 or Dgeo_0065 or Dgeo_0066 or MetaCyc_GHMU_63_MONOMER or MetaCyc_GHMU_64_MONOMER or MetaCyc_GHMU_65_MONOMER

13. 2-(Formamido)-N1-(5-phosphoribosyl)acetamidine cyclo-ligase (ADP-forming) (MNXR55853_i), EC 6.3.3.1
   H(+) + ATP + 2-(Formamido)-N1-(5-prime-phosphoribosyl)acetamidine <=> H(+) + 5-amino-1-(5-phosphonato-D-ribosyl)imidazol-3-ium + ADP + phosphate  (intracellular)
   Genes: Dgeo_1616 or MetaCyc_GHMU_1647_MONOMER

14. 5-amino-1-(5-phospho-D-ribosyl)imidazole:carbon-dioxide ligase (ADP-forming) (MNXR590_i), EC 6.3.4.18
   2 H(+) + 5-carboxylatoamino-1-(5-O-phosphonato-D-ribosyl)imidazole(3-) + ADP + phosphate <=> ATP + 5-amino-1-(5-phosphonato-D-ribosyl)imidazol-3-ium + bicarbonate  (intracellular)
   Genes: Dgeo_0081 or MetaCyc_GHMU_80_MONOMER

15. 1-(5-phospho-D-ribosyl)-5-amino-4-imidazolecarboxylate carboxy-lyase (MNXR592_i), EC 4.1.1.21
   2 H(+) + 5-amino-1-(5-phosphonato-D-ribosyl)imidazole-4-carboxylate <=> CO(2) + 5-amino-1-(5-phosphonato-D-ribosyl)imidazol-3-ium  (intracellular)
   Genes: MetaCyc_GHMU_80_MONOMER or MetaCyc_GHMU_81_MONOMER

16. allantoate amidinohydrolase (decarboxylating) (MNXR56553_i), EC 3.5.3.9
   2 H(+) + H2O + allantoate <=> CO(2) + NH4(+) + (S)-2-ureidoglycine  (intracellular)
   Genes: Dgeo_2610

17. Ureidoglycine aminohydrolase (MNXR59879_i), EC 3.5.3.-, 3.5.3.9
   H2O + (S)-2-ureidoglycine <=> NH4(+) + (-)-ureidoglycolate  (intracellular)
   Genes: Dgeo_2608

18. Adenine aminohydrolase (MNXR473_i), EC 3.5.4.2
   H(+) + adenine + H2O <=> NH4(+) + hypoxanthine  (intracellular)
   Genes: Dgeo_0420 or MetaCyc_GHMU_431_MONOMER

19. Deoxyinosine:orthophosphate ribosyltransferase (MNXR4527_i), EC 2.4.2.1, 2.4.2.4
   hypoxanthine + 2-deoxy-alpha-D-ribose 1-phosphate(2-) <=> phosphate + 2'-deoxyinosine  (intracellular)
   Genes: Dgeo_1497 or Dgeo_1596 or MetaCyc_GHMU_1523_MONOMER

20. Deoxyadenosine aminohydrolase (MNXR1403_i), EC 3.5.4.17, 3.5.4.4
   H(+) + H2O + 2'-deoxyadenosine <=> NH4(+) + 2'-deoxyinosine  (intracellular)

21. Xanthosine-5'-phosphate:ammonia ligase (AMP-forming) (MNXR2788_i), EC 6.3.4.1, 6.3.5.2
   2 H(+) + diphosphate(3-) + GMP(3-) + AMP <=> NH4(+) + 5'-xanthylate(2-) + ATP  (intracellular)
   Genes: Dgeo_0598 or MetaCyc_GHMU_615_MONOMER

22. Guanine aminohydrolase (MNXR2844_i), EC 3.5.4.3
   H(+) + H2O + guanine <=> NH4(+) + 9H-xanthine  (intracellular)
   Genes: Dgeo_2606 or MetaCyc_GHMU_2806_MONOMER

23. ATP:carbamate phosphotransferase (MNXR1064_i), EC 2.7.2.2
   2 H(+) + carbamoyl phosphate(2-) + ADP <=> CO(2) + NH4(+) + ATP  (intracellular)

24. 2-oxo-4-hydroxy-4-carboxy-5-ureidoimidazoline decarboxylase (MNXR60197_i), EC 4.1.1.-, 4.1.1.n1
   H(+) + 5-hydroxy-2-oxo-4-ureido-2,5-dihydro-1H-imidazole-5-carboxylate <=> CO(2) + Allantoin  (intracellular)
   Genes: Dgeo_2600

25. Allantoin amidohydrolase (MNXR55024_i), EC 3.5.2.5
   H2O + Allantoin <=> H(+) + allantoate  (intracellular)
   Genes: Dgeo_2609 or MetaCyc_GHMU_2803_MONOMER

26. Allantoate amidinohydrolase (MNXR665_i), EC 3.5.3.4
   H2O + allantoate <=> urea + (-)-ureidoglycolate  (intracellular)

27. Adenosine aminohydrolase (MNXR466_i), EC 3.5.4.4
   H(+) + H2O + adenosine <=> NH4(+) + inosine  (intracellular)

28. Inosine 5'-monophosphate phosphohydrolase (MNXR3873_i), EC 3.1.3.1, 3.1.3.31, 3.1.3.5
   inosine + phosphate <=> IMP(2-) + H2O  (intracellular)
   Genes: Dgeo_0040 or Dgeo_2368 or Dgeo_2751

29. IMP:L-aspartate ligase (GDP-forming) (MNXR54990_i), EC 6.3.4.4
   H(+) + IMP(2-) + L-aspartate(1-) + GTP <=> 2 H(+) + GDP(2-) + N(6)-(1,2-dicarboxylatoethyl)-AMP(4-) + phosphate  (intracellular)
   Genes: Dgeo_0205 or MetaCyc_GHMU_208_MONOMER

30. N6-(1,2-dicarboxyethyl)AMP AMP-lyase (fumarate-forming) (MNXR514_i), EC 4.3.2.2
   AMP + fumarate(2-) <=> N(6)-(1,2-dicarboxylatoethyl)-AMP(4-)  (intracellular)
   Genes: Dgeo_0688 or MetaCyc_GHMU_710_MONOMER

31. ATP:GMP phosphotransferase (MNXR55568_i), EC 2.7.4.8
   H(+) + GMP(3-) + ATP <=> GDP(2-) + ADP  (intracellular)
   Genes: Dgeo_2284 or MetaCyc_GHMU_2342_MONOMER

32. polyribonucleotide:phosphate guanylyltransferase (MNXR59154_i), EC 2.7.7.8
   A 3'-phosphopolynucleotide + phosphate <=> GDP(2-) + A 3'-phosphopolynucleotide  (intracellular)
   Genes: Dgeo_0401

33. polyribonucleotide:phosphate adenylyltransferase (MNXR59152_i), EC 2.7.7.8
   A 3'-phosphopolynucleotide + phosphate <=> A 3'-phosphopolynucleotide + ADP  (intracellular)
   Genes: Dgeo_0401

34. ATP:polynucleotide adenylyltransferase (MNXR59150_i), EC 2.7.7.19, 2.7.7.48, 2.7.7.6
   ATP + A 3'-phosphopolynucleotide <=> diphosphate(3-) + A 3'-phosphopolynucleotide  (intracellular)
   Genes: Dgeo_0252 or Dgeo_0635 or Dgeo_0636 or Dgeo_1840

35. GTP:RNA guanylyltransferase (DNA-directed) (MNXR59156_i), EC 2.7.7.48, 2.7.7.6
   A 3'-phosphopolynucleotide + GTP <=> diphosphate(3-) + A 3'-phosphopolynucleotide  (intracellular)
   Genes: Dgeo_0252 or Dgeo_0635 or Dgeo_0636 or Dgeo_1840

36. Deoxyadenosine 5'-triphosphate:DNA deoxynucleotidyltransferase (DNA-directed) (MNXR14582_i), EC 2.7.7.7
   diphosphate(3-) + DNA <=> dATP + DNA  (intracellular)
   Genes: Dgeo_0003 or Dgeo_0255 or Dgeo_0745 or Dgeo_1666 or Dgeo_1818 or Dgeo_2135 or Dgeo_3063

37. ATP:dADP phosphotransferase (MNXR55765_i), EC 2.7.4.6
   ATP + dADP <=> dATP + ADP  (intracellular)
   Genes: Dgeo_1689 or Dgeo_0005 or MetaCyc_GHMU_1719_MONOMER

38. dATP:pyruvate 2-O-phosphotransferase (MNXR59224_i), EC 2.7.1.40
   pyruvate + dATP <=> H(+) + dADP + phosphoenolpyruvate  (intracellular)
   Genes: Dgeo_0005 or Dgeo_1689

39. 2'-Deoxyadenosine 5'-diphosphate:oxidized-thioredoxin 2'-oxidoreductase (MNXR55886_i), EC 1.17.4.1
   thioredoxin + ADP <=> thioredoxin disulfide + H2O + dADP  (intracellular)
   Genes: Dgeo_0251 or Dgeo_1774 or Dgeo_1775 or MetaCyc_GHMU_1806_MONOMER or MetaCyc_GHMU_1807_MONOMER

40. ATP:dAMP phosphotransferase (MNXR55198_i), EC 2.7.4.11, 2.7.4.3
   dADP + ADP <=> ATP + dAMP  (intracellular)
   Genes: Dgeo_1846

41. 2'-Deoxyadenosine 5'-monophosphate phosphohydrolase (MNXR3879_i), EC 3.1.3.5
   H2O + dAMP <=> 2'-deoxyadenosine + phosphate  (intracellular)
   Genes: Dgeo_0040 or Dgeo_2368 or Dgeo_2751

42. Deoxyadenosine:orthophosphate ribosyltransferase (MNXR4523_i), EC 2.4.2.1, 2.4.2.4
   adenine + 2-deoxy-alpha-D-ribose 1-phosphate(2-) <=> 2'-deoxyadenosine + phosphate  (intracellular)
   Genes: Dgeo_1497 or Dgeo_1596 or MetaCyc_GHMU_1523_MONOMER

43. ATP:deoxyadenosine 5'-phosphotransferase (MNXR1405_i), EC 2.7.1.74, 2.7.1.76
   H(+) + dAMP + ADP <=> ATP + 2'-deoxyadenosine  (intracellular)
   Genes: Dgeo_0040 or Dgeo_2368 or Dgeo_2751

44. dGTP:pyruvate 2-O-phosphotransferase (MNXR59293_i), EC 2.7.1.40
   pyruvate + dGTP(3-) <=> H(+) + dGDP + phosphoenolpyruvate  (intracellular)
   Genes: Dgeo_0005 or Dgeo_1689

45. ATP:dGDP phosphotransferase (MNXR55762_i), EC 2.7.4.6
   H(+) + ATP + dGDP <=> dGTP(3-) + ADP  (intracellular)
   Genes: Dgeo_1689 or Dgeo_0005 or MetaCyc_GHMU_1719_MONOMER

46. Deoxyguanosine 5'-triphosphate:DNA deoxynucleotidyltransferase (DNA-directed) (MNXR14583_i), EC 2.7.7.7
   diphosphate(3-) + DNA <=> dGTP(3-) + DNA  (intracellular)
   Genes: Dgeo_0003 or Dgeo_0255 or Dgeo_0745 or Dgeo_1666 or Dgeo_1818 or Dgeo_2135 or Dgeo_3063

47. AMP:diphosphate phospho-D-ribosyltransferase (MNXR54984_i), EC 2.4.2.7, 2.4.2.8
   adenine + 5-phosphoribosyl diphosphate <=> diphosphate(3-) + AMP  (intracellular)
   Genes: Dgeo_0847 or Dgeo_1550 or MetaCyc_GHMU_869_MONOMER or MetaCyc_GHMU_1579_MONOMER

48. IMP:diphosphate phospho-D-ribosyltransferase (MNXR55640_i), EC 2.4.2.8
   hypoxanthine + 5-phosphoribosyl diphosphate <=> diphosphate(3-) + IMP(2-)  (intracellular)
   Genes: Dgeo_1588 or MetaCyc_GHMU_1618_MONOMER

49. IMP:NAD+ oxidoreductase (MNXR3100_i), EC 1.1.1.205
   H(+) + NADH(2-) + 5'-xanthylate(2-) <=> IMP(2-) + H2O + NAD(+)  (intracellular)
   Genes: Dgeo_0548 or MetaCyc_GHMU_565_MONOMER

50. Inosine 5'-triphosphate pyrophosphohydrolase (MNXR3904_i), EC 3.6.1.-, 3.6.1.19, 3.6.1.8
   H2O + ITP(3-) <=> H(+) + diphosphate(3-) + IMP(2-)  (intracellular)
   Genes: Dgeo_0816 or Dgeo_2209

51. IMP 1,2-hydrolase (decyclizing) (MNXR3099_i), EC 2.1.2.3, 3.5.4.10
   IMP(2-) + H2O <=> 5-formamido-1-(5-phospho-D-ribosyl)imidazole-4-carboxamide(2-)  (intracellular)
   Genes: Dgeo_0513 or MetaCyc_GHMU_528_MONOMER

52. 10-Formyltetrahydrofolate:5'-phosphoribosyl-5-amino-4-imidazolecarboxamide formyltransferase (MNXR588_i), EC 2.1.2.3
   10-formyltetrahydrofolate(2-) + 5-amino-1-(5-phospho-D-ribosyl)imidazole-4-carboxamide(2-) <=> 5-formamido-1-(5-phospho-D-ribosyl)imidazole-4-carboxamide(2-) + (6S)-5,6,7,8-tetrahydrofolate  (intracellular)
   Genes: Dgeo_0513 or Dgeo_1546 or MetaCyc_GHMU_528_MONOMER

53. 5-formaminoimidazole-4-carboxamide-1-beta-D-ribofuranosyl 5'-monophosphate synthetase (MNXR589_i), EC 6.3.4.-
   ATP + 5-amino-1-(5-phospho-D-ribosyl)imidazole-4-carboxamide(2-) + formate <=> 5-formamido-1-(5-phospho-D-ribosyl)imidazole-4-carboxamide(2-) + ADP + phosphate  (intracellular)
   Genes: Dgeo_0513

54. 10-Formyltetrahydrofolate:5'-phosphoribosylglycinamide formyltransferase (MNXR2551_i), EC 2.1.2.2
   H(+) + N(2)-formyl-N(1)-(5-phospho-D-ribosyl)glycinamide(2-) + (6S)-5,6,7,8-tetrahydrofolate <=> 10-formyltetrahydrofolate(2-) + N(1)-(5-phospho-D-ribosyl)glycinamide(1-)  (intracellular)
   Genes: Dgeo_1546 or Dgeo_0513

55. 5-Phospho-D-ribosylamine:glycine ligase (ADP-forming) (MNXR4421_i), EC 6.3.4.13
   H(+) + N(1)-(5-phospho-D-ribosyl)glycinamide(1-) + ADP + phosphate <=> glycine + ATP + 5-phosphonato-D-ribosylaminium(1-)  (intracellular)
   Genes: Dgeo_1347 or MetaCyc_GHMU_1371_MONOMER

56. 5'-Inosinate phosphoribohydrolase (MNXR56494_i), EC 3.2.2.12
   hypoxanthine + D-ribose 5-phosphate <=> IMP(2-) + H2O  (intracellular)
   Genes: Dgeo_1588

57. XMP:pyrophosphate phosphoribosyltransferase (MNXR56050_i), EC 2.4.2.22, 2.4.2.8
   9H-xanthine + 5-phosphoribosyl diphosphate <=> diphosphate(3-) + 5'-xanthylate(2-)  (intracellular)
   Genes: Dgeo_1588 or Dgeo_0491 or MetaCyc_GHMU_506_MONOMER

58. GMP:diphosphate 5-phospho-alpha-D-ribosyltransferase (MNXR55611_i), EC 2.4.2.22, 2.4.2.7, 2.4.2.8
   guanine + 5-phosphoribosyl diphosphate <=> diphosphate(3-) + GMP(3-)  (intracellular)
   Genes: Dgeo_1588 or Dgeo_0491 or Dgeo_0847 or Dgeo_1550 or MetaCyc_GHMU_1618_MONOMER

59. Guanosine 5'-monophosphate phosphohydrolase (MNXR3882_i), EC 3.1.3.1, 3.1.3.2, 3.1.3.25, 3.1.3.31, 3.1.3.5, 3.1.3.6, 3.6.1.11
   guanosine + phosphate <=> GMP(3-) + H2O  (intracellular)
   Genes: Dgeo_0040 or Dgeo_2368 or Dgeo_2751 or MetaCyc_GHMU_39_MONOMER

60. GTP diphosphohydrolase (diphosphate-forming) (MNXR3897_i), EC 3.5.4.25, 3.6.1.19, 3.6.1.55, 3.6.1.8, 3.6.1.9
   H2O + GTP <=> H(+) + diphosphate(3-) + GMP(3-)  (intracellular)
   Genes: Dgeo_0816 or Dgeo_2209

61. ATP:sulfate adenylyltransferase (MNXR4764_i), EC 2.7.7.4
   H(+) + ATP + sulfate <=> diphosphate(3-) + adenosine 5'-phosphosulfate  (intracellular)
   Genes: Dgeo_1410 or MetaCyc_GHMU_1434_MONOMER

62. ATP:adenylylsulfate 3'-phosphotransferase (MNXR513_i), EC 2.7.1.25
   H(+) + 3'-phosphoadenosine-5'-phosphosulfate + ADP <=> adenosine 5'-phosphosulfate + ATP  (intracellular)
   Genes: Dgeo_1408 or MetaCyc_GHMU_1432_MONOMER

63. XTP pyrophosphohydrolase (MNXR3896_i), EC 3.6.1.-, 3.6.1.19
   H(+) + diphosphate(3-) + 5'-xanthylate(2-) <=> XTP(3-) + H2O  (intracellular)
   Genes: Dgeo_0816 or Dgeo_2209

64. 2'-Deoxyinosine-5'-triphosphate pyrophosphohydrolase (MNXR55792_i), EC 3.6.1.-, 3.6.1.19
   dITP + H2O <=> H(+) + diphosphate(3-) + dIMP  (intracellular)
   Genes: Dgeo_0816 or Dgeo_2209

65. 1-(5'-Phosphoribosyl)-5-amino-4-imidazolecarboxamide:pyrophosphate phosphoribosyltransferase (MNXR54985_i), EC 2.4.2.7
   5-phosphoribosyl diphosphate + 5-amino-4-imidazolecarboxyamide <=> diphosphate(3-) + 5-amino-1-(5-phospho-D-ribosyl)imidazole-4-carboxamide(2-)  (intracellular)
   Genes: Dgeo_0847 or Dgeo_1550

66. 1-(5'-Phosphoribosyl)-5-amino-4-(N-succinocarboxamide)-imidazole AMP-lyase (MNXR515_i), EC 4.3.2.2
   (2S)-2-[5-amino-1-(5-O-phosphonato-beta-D-ribosyl)imidazole-4-carboxamido]succinate <=> 5-amino-1-(5-phospho-D-ribosyl)imidazole-4-carboxamide(2-) + fumarate(2-)  (intracellular)
   Genes: Dgeo_0688 or MetaCyc_GHMU_710_MONOMER

67. GTP diphosphate-lyase (cyclizing; 3',5'-cyclic-GMP-forming) (MNXR2843_i), EC 4.6.1.1, 4.6.1.2
   diphosphate(3-) + 3',5'-cyclic GMP(1-) <=> GTP  (intracellular)
   Genes: MetaCyc_GHMU_2377_MONOMER

68. guanosine-3',5'-bis(diphosphate) 3'-diphosphohydrolase (MNXR55843_i), EC 3.1.7.2
   H(+) + guanosine 3',5'-bis(diphosphate) + H2O <=> diphosphate(3-) + GDP(2-)  (intracellular)
   Genes: MetaCyc_GHMU_1330_MONOMER

69. ATP:GDP phosphotransferase (MNXR55757_i), EC 2.7.4.6, 2.7.4.8
   H(+) + GTP + ADP <=> ATP + GDP(2-)  (intracellular)
   Genes: Dgeo_1689 or Dgeo_0005 or MetaCyc_GHMU_1719_MONOMER

70. GTP phosphohydrolase (MNXR55786_i), EC 3.6.1.15, 3.6.1.3, 3.6.1.5, 3.6.5.-, 3.6.5.1, 3.6.5.2, 3.6.5.3, 3.6.5.4, 3.6.5.5, 3.6.5.6, 3.6.5.n1
   H(+) + H2O + GTP <=> H(+) + GDP(2-) + phosphate  (intracellular)
   Genes: MetaCyc_GHMU_2269_MONOMER or MetaCyc_GHMU_664_MONOMER or MetaCyc_GHMU_1904_MONOMER or MetaCyc_GHMU_722_MONOMER

71. Xanthosine 5'-phosphate phosphohydrolase (MNXR3872_i), EC 3.1.3.5
   H2O + 5'-xanthylate(2-) <=> xanthosine + phosphate  (intracellular)
   Genes: Dgeo_0040 or Dgeo_2368 or Dgeo_2751 or MetaCyc_GHMU_2663_MONOMER

72. Xanthosine:orthophosphate ribosyltransferase (MNXR4528_i), EC 2.4.2.-, 2.4.2.1
   9H-xanthine + alpha-D-ribose 1-phosphate(2-) <=> xanthosine + phosphate  (intracellular)
   Genes: Dgeo_1497 or Dgeo_1596 or MetaCyc_GHMU_1523_MONOMER

73. Xanthosine ribohydrolase (MNXR56361_i), EC 3.2.2.1
   H2O + xanthosine <=> 9H-xanthine + beta-D-ribose  (intracellular)
   Genes: Dgeo_1652

74. Adenosine ribohydrolase (MNXR56080_i), EC 3.2.2.1, 3.2.2.7, 3.2.2.8
   H2O + adenosine <=> adenine + beta-D-ribose  (intracellular)
   Genes: Dgeo_1652 or Dgeo_1497 or Dgeo_1596

75. Inosine ribohydrolase (MNXR56144_i), EC 3.2.2.1, 3.2.2.2, 3.2.2.8
   H2O + inosine <=> hypoxanthine + beta-D-ribose  (intracellular)
   Genes: Dgeo_1652

76. Guanosine ribohydrolase (MNXR56161_i), EC 3.2.2.1, 3.2.2.2, 3.2.2.8
   H2O + guanosine <=> guanine + beta-D-ribose  (intracellular)
   Genes: Dgeo_1652

77. guanosine:phosphate alpha-D-ribosyltransferase (MNXR4524_i), EC 2.4.2.1, 2.4.2.15
   guanine + alpha-D-ribose 1-phosphate(2-) <=> guanosine + phosphate  (intracellular)
   Genes: Dgeo_1497 or Dgeo_1596

78. inosine:phosphate alpha-D-ribosyltransferase (MNXR4526_i), EC 2.4.2.1, 2.4.2.15, 2.4.2.44
   hypoxanthine + alpha-D-ribose 1-phosphate(2-) <=> inosine + phosphate  (intracellular)
   Genes: Dgeo_1497 or Dgeo_1596 or MetaCyc_GHMU_1523_MONOMER

79. hypoxanthine:NAD+ oxidoreductase (MNXR3054_i), EC 1.1.1.204, 1.17.1.4
   H2O + hypoxanthine + NAD(+) <=> H(+) + NADH(2-) + 9H-xanthine  (intracellular)
   Genes: Dgeo_2603 or Dgeo_2604 or MetaCyc_GHMU_2808_MONOMER

80. xanthine:NAD+ oxidoreductase (MNXR5348_i), EC 1.1.1.204, 1.17.1.4
   H(+) + NADH(2-) + 7,9-dihydro-1H-purine-2,6,8(3H)-trione <=> 9H-xanthine + H2O + NAD(+)  (intracellular)
   Genes: Dgeo_2603 or Dgeo_2604

81. urate,NADH:oxygen oxidoreductase (5-hydroxyisourate forming) (MNXR8992_i), EC 1.14.13.113
   H(+) + NADH(2-) + dioxygen + 7,9-dihydro-1H-purine-2,6,8(3H)-trione <=> 5-hydroxyisouric acid + H2O + NAD(+)  (intracellular)
   Genes: Dgeo_2601

82. Urate:oxygen oxidoreductase (MNXR7357_i), EC 1.7.3.3
   H2O + dioxygen + 7,9-dihydro-1H-purine-2,6,8(3H)-trione <=> 5-hydroxyisouric acid + hydrogen peroxide  (intracellular)
   Genes: Dgeo_2601

83. 5-hydroxyisourate amidohydrolase (MNXR8375_i), EC 3.5.2.17
   H(+) + 5-hydroxy-2-oxo-4-ureido-2,5-dihydro-1H-imidazole-5-carboxylate <=> 5-hydroxyisouric acid + H2O  (intracellular)
   Genes: Dgeo_2602 or MetaCyc_GHMU_2810_MONOMER

84. Hypoxanthine:oxygen oxidoreductase (MNXR5351_i), EC 1.17.1.4, 1.17.3.2, 1.2.3.11
   H2O + hypoxanthine + dioxygen <=> 9H-xanthine + hydrogen peroxide  (intracellular)
   Genes: Dgeo_2603 or Dgeo_2604

85. Xanthine:oxygen oxidoreductase (MNXR5352_i), EC 1.17.3.2
   hydrogen peroxide + 7,9-dihydro-1H-purine-2,6,8(3H)-trione <=> 9H-xanthine + H2O + dioxygen  (intracellular)
   Genes: Dgeo_2603 or Dgeo_2604

86. Adenosine:phosphate alpha-D-ribosyltransferase (MNXR4522_i), EC 2.4.2.1, 2.4.2.28
   adenosine + phosphate <=> adenine + alpha-D-ribose 1-phosphate(2-)  (intracellular)
   Genes: Dgeo_1497 or Dgeo_1596 or Dgeo_1652 or MetaCyc_GHMU_1523_MONOMER

87. D-Ribose 1,5-phosphomutase (MNXR55844_i), EC 5.4.2.2, 5.4.2.7
   alpha-D-ribose 1-phosphate(2-) <=> D-ribose 5-phosphate  (intracellular)
   Genes: Dgeo_0586 or Dgeo_1875 or MetaCyc_GHMU_603_MONOMER

88. ATP:D-ribose-5-phosphate diphosphotransferase (MNXR55861_i), EC 2.7.6.1
   H(+) + AMP + 5-phosphoribosyl diphosphate <=> ATP + D-ribose 5-phosphate  (intracellular)
   Genes: Dgeo_0452 or MetaCyc_GHMU_466_MONOMER

89. ADP-ribose ribophosphohydrolase (MNXR54983_i), EC 3.6.1.-, 3.6.1.13, 3.6.1.21, 3.6.1.53
   H2O + ADP-D-ribose <=> 2 H(+) + AMP + D-ribose 5-phosphate  (intracellular)
   Genes: Dgeo_0075 or Dgeo_1808

90. 1-(5-Phosphoribosyl)-5-amino-4-carboxyimidazole:L-aspartate ligase (ADP-forming) (MNXR4425_i), EC 6.3.2.6
   H(+) + (2S)-2-[5-amino-1-(5-O-phosphonato-beta-D-ribosyl)imidazole-4-carboxamido]succinate + ADP + phosphate <=> ATP + L-aspartate(1-) + 5-amino-1-(5-phosphonato-D-ribosyl)imidazole-4-carboxylate  (intracellular)
   Genes: Dgeo_0067 or MetaCyc_GHMU_66_MONOMER

91. 5-carboxyamino-1-(5-phospho-D-ribosyl)imidazole carboxymutase (MNXR591_i), EC 5.4.99.18
   5-amino-1-(5-phosphonato-D-ribosyl)imidazole-4-carboxylate <=> 5-carboxylatoamino-1-(5-O-phosphonato-D-ribosyl)imidazole(3-)  (intracellular)
   Genes: Dgeo_0082 or MetaCyc_GHMU_81_MONOMER

92. ATP:ADP phosphatransferase (MNXR883_i), EC 2.4.2.12, 2.7.4.6, 3.6.4.10
   ATP + ADP <=> ATP + ADP  (intracellular)
   Genes: Dgeo_1689 or Dgeo_0005

93. ATP:AMP phosphotransferase (MNXR479_i), EC 2.7.4.3
   AMP + ATP <=> 2 ADP  (intracellular)
   Genes: Dgeo_1846 or MetaCyc_GHMU_1881_MONOMER

94. ATP:IDP phosphotransferase (MNXR55766_i), EC 2.7.4.6
   H(+) + ATP + IDP <=> ITP(3-) + ADP  (intracellular)
   Genes: Dgeo_1689

95. 2',3'-Cyclic GMP 3'-nucleotidohydrolase (MNXR37_i), EC 3.1.4.16
   H2O + 2',3'-cyclic GMP <=> H(+) + 3'-GMP  (intracellular)
   Genes: Dgeo_0627

96. 2',3'-Cyclic AMP 3'-nucleotidohydrolase (MNXR36_i), EC 3.1.4.16
   H2O + 2',3'-cyclic AMP <=> H(+) + 3'-AMP  (intracellular)
   Genes: Dgeo_0627

97. ATP:dIDP phosphotransferase (MNXR55758_i), EC 2.7.4.6
   dIDP + ATP <=> dITP + ADP  (intracellular)
   Genes: Dgeo_1689

98. ATP phosphohydrolase (MNXR892_i), EC 3.6.3.6
   H2O + ATP <=> H(+) + ADP + phosphate  (intracellular)
   Genes: Dgeo_2045 or Dgeo_2046 or Dgeo_2047 or Dgeo_2048 or Dgeo_2049 or Dgeo_2050 or Dgeo_2051 or Dgeo_2052 or MetaCyc_GHMU_1867_MONOMER or MetaCyc_GHMU_2122_MONOMER or MetaCyc_GHMU_2231_MONOMER or MetaCyc_GHMU_3024_MONOMER or MetaCyc_GHMU_3050_MONOMER or MetaCyc_GHMU_215_MONOMER or MetaCyc_GHMU_894_MONOMER or MetaCyc_GHMU_1530_MONOMER or MetaCyc_GHMU_1824_MONOMER

99. ATP:adenosine 5'-phosphotransferase (MNXR486_i), EC 2.7.1.20, 2.7.1.74
   H(+) + AMP + ADP <=> adenosine + ATP  (intracellular)
   Genes: Dgeo_0040 or Dgeo_2368 or Dgeo_2751

100. Adenosine 5'-monophosphate phosphohydrolase (MNXR3880_i), EC 3.1.3.1, 3.1.3.2, 3.1.3.31, 3.1.3.5, 3.1.3.6, 3.6.1.11, 3.6.1.5, 3.6.1.9
   adenosine + phosphate <=> AMP + H2O  (intracellular)
   Genes: Dgeo_0040 or Dgeo_2368 or Dgeo_2751

101. guanosine 3'-diphosphate 5'-triphosphate 5'-phosphohydrolase (MNXR55609_i), EC 3.6.1.11, 3.6.1.40
   2 H(+) + guanosine 3',5'-bis(diphosphate) + phosphate <=> H(+) + guanosine 3'-diphosphate 5'-triphosphate + H2O  (intracellular)

102. ATP:GTP 3'-diphosphotransferase (MNXR55610_i), EC 2.7.6.5
   H(+) + AMP + guanosine 3'-diphosphate 5'-triphosphate <=> ATP + GTP  (intracellular)
   Genes: Dgeo_1308 or MetaCyc_GHMU_1330_MONOMER